Transport in Mycobacterium tuberculosis H37Rv
Subsystem of Mycobacterium tuberculosis H37Rv (matthiaskoenig/cy3sbml), a genome-scale metabolic model of Mycobacterium tuberculosis H37Rv. It holds 93 reactions and 61 genes.

1. L threonine reversible transport via proton symport (THRt2r)
   H+ [extracellular space] + L-Threonine [extracellular space] ⇌ H+ [cytosol] + L-Threonine [cytosol]
   Genes: Rv3737

2. Sulfate transport via ABC system (SULabc), EC 3.6.3.25
   ATP [cytosol] + H2O [cytosol] + Sulfate [extracellular space] → ADP [cytosol] + H+ [cytosol] + Phosphate [cytosol] + Sulfate [cytosol]
   Genes: Rv1739c or (cysT [Rv2399c] and cysA1 [Rv2397c] and subI [Rv2400c] and cysW [Rv2398c])

3. SKMt2
   H+ [extracellular space] + Shikimate [extracellular space] ⇌ H+ [cytosol] + Shikimate [cytosol]
   Genes: Rv1200

4. L serine reversible transport via proton symport (SERt2r)
   H+ [extracellular space] + L-Serine [extracellular space] ⇌ H+ [cytosol] + L-Serine [cytosol]
   Genes: cycA [Rv1704c]

5. D-ribose transport via ABC system (RIBabc), EC 3.6.3.17
   ATP [cytosol] + H2O [cytosol] + D-Ribose [extracellular space] → ADP [cytosol] + H+ [cytosol] + Phosphate [cytosol] + D-Ribose [cytosol]
   Genes: sugA [Rv1236] and sugB [Rv1237] and sugC [Rv1238]

6. Pyruvate transport in via proton symport (PYRt2)
   H+ [extracellular space] + Pyruvate [extracellular space] ⇌ H+ [cytosol] + Pyruvate [cytosol]
   Genes: nanT [Rv1902c]

7. L proline reversible transport via proton symport (PROt2r)
   H+ [extracellular space] + L-Proline [extracellular space] ⇌ H+ [cytosol] + L-Proline [cytosol]

8. L-proline transport via ABC system (PROabc)
   ATP [cytosol] + H2O [cytosol] + L-Proline [extracellular space] → ADP [cytosol] + H+ [cytosol] + Phosphate [cytosol] + L-Proline [cytosol]
   Genes: proZ [Rv3756c] and proW [Rv3757c] and proX [Rv3759c] and proV [Rv3758c]

9. Ppdima translocase (PPDIMAT)
   Phenol phthiocerol dimycocerosate (Mtb) [cytosol] → Phenol phthiocerol dimycocerosate (Mtb) [extracellular space]
   Genes: lppX [Rv2945c]

10. Propionate transport, diffusion (PPAtr)
   Propionate (n-C3:0) [extracellular space] ⇌ Propionate (n-C3:0) [cytosol]

11. Inorganic phosphate exchange, diffusion (PIt)
   Phosphate [cytosol] ⇌ Phosphate [extracellular space]
   Genes: pitA [Rv0545c] and pitB [Rv2281]

12. Phosphate transport via ABC system (PIabc), EC 3.6.3.27
   ATP [cytosol] + H2O [cytosol] + Phosphate [extracellular space] → ADP [cytosol] + H+ [cytosol] + 2 Phosphate [cytosol]
   Genes: pstA2 [Rv0936] or phoT [Rv0820]

13. L phenylalanine reversible transport via proton symport (PHEt2r)
   H+ [extracellular space] + L-Phenylalanine [extracellular space] ⇌ H+ [cytosol] + L-Phenylalanine [cytosol]

14. PHDCAt
   Phenol palmitic acid [extracellular space] ⇌ Phenol palmitic acid [cytosol]

15. Pdima translocase (PDIMAT)
   Phthiocerol dimycocerosate A (Mtb) [cytosol] → Phthiocerol dimycocerosate A (Mtb) [extracellular space]
   Genes: lppX [Rv2945c]

16. PACt2r
   H+ [extracellular space] + Phenylacetic acid [extracellular space] ⇌ H+ [cytosol] + Phenylacetic acid [cytosol]

17. Magnesium transport in/out via permease (no H+) (MGt5)
   Magnesium [cytosol] ⇌ Magnesium [extracellular space]
   Genes: corA [Rv1239c]

18. L-methionine transport via ABC system (METabc)
   ATP [cytosol] + H2O [cytosol] + L-Methionine [extracellular space] → ADP [cytosol] + H+ [cytosol] + L-Methionine [cytosol] + Phosphate [cytosol]

19. Methanol diffusion (MEOHt2)
   Methanol [extracellular space] ⇌ Methanol [cytosol]

20. L malate reversible transport via proton symport (MALt2r)
   H+ [extracellular space] + L-Malate [extracellular space] ⇌ H+ [cytosol] + L-Malate [cytosol]
   Genes: dctA [Rv2443]

21. D-xylose transport via ABC system (XYLabc)
   ATP [cytosol] + H2O [cytosol] + D-Xylose [extracellular space] → ADP [cytosol] + H+ [cytosol] + Phosphate [cytosol] + D-Xylose [cytosol]
   Genes: sugA [Rv1236] and sugB [Rv1237] and sugC [Rv1238]

22. L valine reversible transport via proton symport (VALt2r)
   H+ [extracellular space] + L-Valine [extracellular space] ⇌ H+ [cytosol] + L-Valine [cytosol]

23. L tyrosine reversible transport via proton symport (TYRt2r)
   H+ [extracellular space] + L-Tyrosine [extracellular space] ⇌ H+ [cytosol] + L-Tyrosine [cytosol]

24. Tetradecanoate transport via proton symport (TTDCAt2)
   H+ [extracellular space] + Tetradecanoate (n-C14:0) [extracellular space] → H+ [cytosol] + Tetradecanoate (n-C14:0) [cytosol]

25. Thiosulfate transport via ABC system (TSULabc), EC 3.6.3.25
   ATP [cytosol] + H2O [cytosol] + Thiosulfate [extracellular space] → ADP [cytosol] + H+ [cytosol] + Phosphate [cytosol] + Thiosulfate [cytosol]
   Genes: Rv1739c or (cysT [Rv2399c] and cysA1 [Rv2397c] and subI [Rv2400c] and cysW [Rv2398c])

26. L tryptophan reversible transport via proton symport (TRPt2r)
   H+ [extracellular space] + L-Tryptophan [extracellular space] ⇌ H+ [cytosol] + L-Tryptophan [cytosol]

27. Trehalose  transport via ABC system (TREabc)
   ATP [cytosol] + H2O [cytosol] + Trehalose [extracellular space] → ADP [cytosol] + H+ [cytosol] + Phosphate [cytosol] + Trehalose [cytosol]
   Genes: sugA [Rv1236] and sugB [Rv1237] and sugC [Rv1238]

28. Maltose transport via ABC system (MALTabc), EC 3.6.3.19
   ATP [cytosol] + H2O [cytosol] + Maltose [extracellular space] → ADP [cytosol] + H+ [cytosol] + Maltose [cytosol] + Phosphate [cytosol]
   Genes: sugA [Rv1236] and sugB [Rv1237] and sugC [Rv1238]

29. MALTHPabc
   ATP [cytosol] + H2O [cytosol] + Maltoheptaose [extracellular space] → ADP [cytosol] + H+ [cytosol] + Maltoheptaose [cytosol] + Phosphate [cytosol]
   Genes: sugA [Rv1236] and sugB [Rv1237] and sugC [Rv1238]

30. LYStiDF (LYSt5r)
   L-Lysine [extracellular space] ⇌ L-Lysine [cytosol]
   Genes: rocE [Rv2320c]

31. L leucine reversible transport via proton symport (LEUt2r)
   H+ [extracellular space] + L-Leucine [extracellular space] ⇌ H+ [cytosol] + L-Leucine [cytosol]

32. Lactose transport via ABC system (import) (LCTSabc)
   ATP [cytosol] + H2O [cytosol] + Lactose [extracellular space] → ADP [cytosol] + H+ [cytosol] + Lactose [cytosol] + Phosphate [cytosol]
   Genes: uspC [Rv2318] and uspB [Rv2317] and uspA [Rv2316]

33. L isoleucine reversible transport via proton symport (ILEt2r)
   H+ [extracellular space] + L-Isoleucine [extracellular space] ⇌ H+ [cytosol] + L-Isoleucine [cytosol]

34. Indoleacetaldehyde transport  extracellular (ID3ACALDt)
   Indole 3 acetaldehyde [cytosol] ⇌ Indole 3 acetaldehyde [extracellular space]

35. L histidine reversible transport via proton symport (HISt2r)
   H+ [extracellular space] + L-Histidine [extracellular space] ⇌ H+ [cytosol] + L-Histidine [cytosol]

36. Hexadecanoate transport via proton symport (HDCAt2)
   H+ [extracellular space] + Hexadecanoate (n-C16:0) [extracellular space] → H+ [cytosol] + Hexadecanoate (n-C16:0) [cytosol]

37. Hydrogen transport (H2td)
   H2 [cytosol] ⇌ H2 [extracellular space]

38. H2s transport (diffusion) (H2St1)
   Hydrogen sulfide [cytosol] → Hydrogen sulfide [extracellular space]

39. H2O transport via diffusion (H2Ot)
   H2O [extracellular space] ⇌ H2O [cytosol]

40. H2CO3TP
   Carbonic acid [extracellular space] ⇌ Carbonic acid [cytosol]

41. Glutathione transport (GTHRDt2)
   Reduced glutathione [extracellular space] → Reduced glutathione [cytosol]

42. Glycine reversible transport via proton symport (GLYt2r)
   Glycine [extracellular space] + H+ [extracellular space] ⇌ Glycine [cytosol] + H+ [cytosol]
   Genes: cycA [Rv1704c]

43. Glycerol transport via channel (GLYCt)
   Glycerol [cytosol] ⇌ Glycerol [extracellular space]

44. Sn-Glycerol 3-phosphate transport via ABC system (GLYC3Pabc), EC 3.6.3.20
   ATP [cytosol] + Glycerol 3-phosphate [extracellular space] + H2O [cytosol] → ADP [cytosol] + Glycerol 3-phosphate [cytosol] + H+ [cytosol] + Phosphate [cytosol]
   Genes: ugpC [Rv2832c] and ugpB [Rv2833c] and ugpE [Rv2834c] and ugpA [Rv2835c]

45. Glycine betaine transport via ABC system (GLYBabc)
   ATP [cytosol] + Glycine betaine [extracellular space] + H2O [cytosol] → ADP [cytosol] + Glycine betaine [cytosol] + H+ [cytosol] + Phosphate [cytosol]
   Genes: proZ [Rv3756c] and proW [Rv3757c] and proX [Rv3759c] and proV [Rv3758c]

46. L glutamate transport via proton symport  reversible (GLUt2r)
   L-Glutamate [extracellular space] + H+ [extracellular space] ⇌ L-Glutamate [cytosol] + H+ [cytosol]

47. D-glucose transport via ABC system (GLCabc), EC 3.6.3.17
   ATP [cytosol] + D-Glucose [extracellular space] + H2O [cytosol] → ADP [cytosol] + D-Glucose [cytosol] + H+ [cytosol] + Phosphate [cytosol]
   Genes: sugA [Rv1236] and sugB [Rv1237] and sugC [Rv1238]

48. D galactose transport in via proton symport (GALt2)
   D-Galactose [extracellular space] + H+ [extracellular space] → D-Galactose [cytosol] + H+ [cytosol]
   Genes: sugI [Rv3331]

49. Fumarate reversible transport via symport (FUMt2r)
   Fumarate [extracellular space] + H+ [extracellular space] ⇌ Fumarate [cytosol] + H+ [cytosol]
   Genes: dctA [Rv2443]

50. Ornithine transport via diffusion (ORNt)
   Ornithine [extracellular space] ⇌ Ornithine [cytosol]
   Genes: rocE [Rv2320c]

51. Octadecanoate transport via proton symport (OCDCAt2)
   H+ [extracellular space] + Octadecanoate (n-C18:0) [extracellular space] → H+ [cytosol] + Octadecanoate (n-C18:0) [cytosol]

52. O2 transport  diffusion (O2t)
   O2 [extracellular space] ⇌ O2 [cytosol]

53. NO transport (diffusion) (NOt)
   Nitric oxide [extracellular space] ⇌ Nitric oxide [cytosol]

54. Nitrate transport in via nitrite antiport (NO3t7)
   Nitrite [cytosol] + Nitrate [extracellular space] → Nitrite [extracellular space] + Nitrate [cytosol]
   Genes: narK2 [Rv1737c] or narK2 [Rv1737c]

55. Ammonia reversible transport (NH4t)
   Ammonium [extracellular space] ⇌ Ammonium [cytosol]
   Genes: amt [Rv2920c]

56. Sodium proton antiporter  HNA is 11 (NAt3_1)
   H+ [extracellular space] + Sodium [cytosol] ⇌ H+ [cytosol] + Sodium [extracellular space]
   Genes: yjcE [Rv2287]

57. Nitrite transport, extracellular (NARK)
   Nitrite [cytosol] → Nitrite [extracellular space]
   Genes: narU [Rv0267] or narK3 [Rv0261c] or (narK1 [Rv2329c] and narK2 [Rv1737c])

58. Ethanolamine transport via diffusion  extracellular (ETHAt)
   Ethanolamine [extracellular space] ⇌ Ethanolamine [cytosol]

59. D-serine transport via proton symport (DSERt2)
   H+ [extracellular space] + D-Serine [extracellular space] ⇌ H+ [cytosol] + D-Serine [cytosol]
   Genes: cycA [Rv1704c]

60. D-alanine transport via proton symport (DALAt2r)
   D-Alanine [extracellular space] + H+ [extracellular space] ⇌ D-Alanine [cytosol] + H+ [cytosol]
   Genes: cycA [Rv1704c]

61. Major Facilitator(MFS) TCDB:2.A.1.14.6 (Clt)
   Chloride [extracellular space] ⇌ Chloride [cytosol]
   Genes: Rv0143c

62. Cytidine transport in via proton symport (CYTDt2)
   Cytidine [extracellular space] + H+ [extracellular space] ⇌ Cytidine [cytosol] + H+ [cytosol]

63. L-carnitine transport via ABC system (CRNabc)
   ATP [cytosol] + L-Carnitine [extracellular space] + H2O [cytosol] → ADP [cytosol] + L-Carnitine [cytosol] + H+ [cytosol] + Phosphate [cytosol]
   Genes: proZ [Rv3756c] and proW [Rv3757c] and proX [Rv3759c] and proV [Rv3758c]

64. CO transporter via diffusion (COt)
   Carbon monoxide [cytosol] ⇌ Carbon monoxide [extracellular space]

65. Cobalt (Co+2) transport via diffusion (extracellular to cytoplasm) (COBALTt5)
   Co2+ [cytosol] ⇌ Co2+ [extracellular space]
   Genes: corA [Rv1239c]

66. COAt
   CoA [extracellular space] ⇌ CoA [cytosol]

67. CO2 transporter via diffusion (CO2t)
   CO2 [extracellular space] ⇌ CO2 [cytosol]

68. Citrate transport via ABC system (CITabc)
   ATP [cytosol] + Citrate [extracellular space] + H2O [cytosol] → ADP [cytosol] + Citrate [cytosol] + H+ [cytosol] + Phosphate [cytosol]

69. Choline transport via ABC system (CHLabc)
   ATP [cytosol] + Choline [extracellular space] + H2O [cytosol] → ADP [cytosol] + Choline [cytosol] + H+ [cytosol] + Phosphate [cytosol]
   Genes: proZ [Rv3756c] and proW [Rv3757c] and proX [Rv3759c] and proV [Rv3758c]

70. Calcium transport inout via proton antiporter (CAt4)
   Calcium [cytosol] + H+ [extracellular space] ⇌ Calcium [extracellular space] + H+ [cytosol]
   Genes: chaA [Rv1607]

71. CAATPS
   ATP [cytosol] + 2 Calcium [cytosol] + H2O [cytosol] → ADP [cytosol] + 2 Calcium [extracellular space] + H+ [extracellular space] + Phosphate [cytosol]
   Genes: ctpI [Rv0107c]

72. BMNt
   Bimane [cytosol] ⇌ Bimane [extracellular space]

73. Beta Alanine transport in via proton symport (BALAt2r)
   Beta-Alanine [extracellular space] + H+ [extracellular space] ⇌ Beta-Alanine [cytosol] + H+ [cytosol]
   Genes: gabP [Rv0522]

74. H+-exporting ATPase (ATPS1), EC 3.6.3.6
   ATP [cytosol] + H2O [cytosol] + H+ [cytosol] → ADP [cytosol] + 2 H+ [extracellular space] + Phosphate [cytosol]
   Genes: atpC [Rv1311] and atpE [Rv1305] and atpB [Rv1304] and atpF [Rv1306] and atpG [Rv1309] and atpH [Rv1307] and atpD [Rv1310] and atpA [Rv1308]

75. L aspartate reversible transport via proton symport (ASPt2r)
   L-Aspartate [extracellular space] + H+ [extracellular space] ⇌ L-Aspartate [cytosol] + H+ [cytosol]

76. L asparagine reversible transport via proton symport (ASNt2r)
   L-Asparagine [extracellular space] + H+ [extracellular space] ⇌ L-Asparagine [cytosol] + H+ [cytosol]
   Genes: ansP1 [Rv2127] or ansP2 [Rv0346c]

77. ARGtiDF (ARGt5r)
   L-Arginine [extracellular space] ⇌ L-Arginine [cytosol]
   Genes: rocE [Rv2320c]

78. L-arabinose transport via proton symport (ARBt2r)
   L-Arabinose [extracellular space] + H+ [extracellular space] ⇌ L-Arabinose [cytosol] + H+ [cytosol]

79. L-arabinose transport via ABC system (ARBabc), EC 3.6.3.17
   L-Arabinose [extracellular space] + ATP [cytosol] + H2O [cytosol] → ADP [cytosol] + L-Arabinose [cytosol] + H+ [cytosol] + Phosphate [cytosol]

80. ARB Dabc (ARB_Dabc)
   D Arabinose [extracellular space] + ATP [cytosol] + H2O [cytosol] → ADP [cytosol] + D Arabinose [cytosol] + H+ [cytosol] + Phosphate [cytosol]

81. L alanine reversible transport via proton symport (ALAt2r)
   L-Alanine [extracellular space] + H+ [extracellular space] ⇌ L-Alanine [cytosol] + H+ [cytosol]

82. Iron (III) transport via ABC system (FE3abc), EC 3.6.3.30
   ATP [cytosol] + Fe3+ [extracellular space] + H2O [cytosol] → ADP [cytosol] + Fe3+ [cytosol] + H+ [cytosol] + Phosphate [cytosol]
   Genes: irtB [Rv1349] and irtA [Rv1348]

83. Iron (II) transport via ABC system (FE2abc)
   ATP [cytosol] + Fe2+ [extracellular space] + H2O [cytosol] → ADP [cytosol] + Fe2+ [cytosol] + H+ [cytosol] + Phosphate [cytosol]
   Genes: irtB [Rv1349] and irtA [Rv1348]

84. ACYSBMNt
   Acetyl-cystine-bimane [cytosol] ⇌ Acetyl-cystine-bimane [extracellular space]

85. Tartrate/succinate antiporter (TARTRt7)
   Succinate [cytosol] + L-tartrate [extracellular space] ⇌ Succinate [extracellular space] + L-tartrate [cytosol]
   Genes: Rv1672c

86. Succinate transport via proton symport (SUCCt2r)
   H+ [extracellular space] + Succinate [extracellular space] ⇌ H+ [cytosol] + Succinate [cytosol]
   Genes: dctA [Rv2443]

87. L LACt3 (L_LACt3)
   H+ [extracellular space] + L-Lactate [cytosol] → H+ [cytosol] + L-Lactate [extracellular space]
   Genes: Rv0191

88. L lactate reversible transport via proton symport (L_LACt2r)
   H+ [extracellular space] + L-Lactate [extracellular space] ⇌ H+ [cytosol] + L-Lactate [cytosol]
   Genes: nanT [Rv1902c]

89. Potassium transport out via proton antiport (Kt3r)
   H+ [extracellular space] + Potassium [cytosol] ⇌ H+ [cytosol] + Potassium [extracellular space]
   Genes: Rv3236c

90. Potassium ABC transporter (Kabc), EC 3.6.3.10, 3.6.3.12
   ATP [cytosol] + H2O [cytosol] + Potassium [extracellular space] → ADP [cytosol] + H+ [cytosol] + Potassium [cytosol] + Phosphate [cytosol]
   Genes: kdpC [Rv1031] and kdpB [Rv1030] and kdpA [Rv1029]

91. NAKtr
   Potassium [cytosol] + Sodium [extracellular space] ⇌ Potassium [extracellular space] + Sodium [cytosol]
   Genes: Rv3236c

92. Copper export via ATPase (Cut1), EC 3.6.3, 3.6.3.4
   ATP [cytosol] + Cu2+ [cytosol] + H2O [cytosol] → ADP [cytosol] + Cu2+ [extracellular space] + H+ [cytosol] + Phosphate [cytosol]
   Genes: ctpB [Rv0103c]

93. Copper transport via ABC system (Cuabc), EC 3.6.3.4
   ATP [cytosol] + Cu2+ [extracellular space] + H2O [cytosol] → ADP [cytosol] + Cu2+ [cytosol] + H+ [cytosol] + Phosphate [cytosol]
   Genes: ctpB [Rv0103c]